Citrate cycle (TCA cycle) in Paenibacillus lactis
Subsystem of 228574.0 (lanl/friendlyNets), a genome-scale metabolic model of Paenibacillus lactis. It holds 11 reactions and 12 genes.
The model file names no subsystems; reactions are grouped by the subsystem or pathway that their identifiers have in BiGG, VMH, KEGG or MetaCyc, so a group may be only a fragment of its pathway.

reaction | equation | compartment | EC | gene rule | PMID
(S)-malate:NAD+ oxidoreductase | L-Malate + NAD <=> NADH + Oxaloacetate + H+ | cytosol | 1.1.1.299, 1.1.1.37 | mdh [WP_007127409.1] | -
acetyl-CoA:oxaloacetate C-acetyltransferase (thioester-hydrolysing) | H2O + Acetyl-CoA + Oxaloacetate => CoA + H+ + Citrate | cytosol | 2.3.3.1, 2.3.3.16, 2.3.3.3 | citZ [WP_028403872.1] | -
citrate hydro-lyase (cis-aconitate-forming) | Citrate <=> H2O + cis-Aconitate | cytosol | 4.2.1.3, 4.2.1.4 | WP_210095673.1 | -
isocitrate hydro-lyase (cis-aconitate-forming) | Isocitrate <=> cis-Aconitate + H2O | cytosol | 4.2.1.3 | WP_210095673.1 | -
Succinate:CoA ligase (ADP-forming) | ATP + CoA + Succinate => ADP + Phosphate + Succinyl-CoA | cytosol | 6.2.1.5 | WP_210095133.1 and (SJW72_RS09945 [WP_210095103.1] or sucC [WP_028405690.1] or SJW72_RS21620 [WP_007130821.1]) | -
succinyl-CoA:enzyme N6-(dihydrolipoyl)lysine S-succinyltransferase | Succinyl-CoA + Dihydrolipoamide <=> CoA + S-Succinyldihydrolipoamide | cytosol | 2.3.1.61 | odhB [WP_210095093.1] | -
3-Carboxy-1-hydroxypropyl-ThPP:lipoamde | 3-Carboxy-1-hydroxypropyl-ThPP + Lipoamide <=> S-Succinyldihydrolipoamide + TPP | cytosol | 1.2.4.2 | SJW72_RS10070 [WP_210095094.1] | -
2-Oxoglutarate:Thiamin diphosphate 2-oxidoreductase(decarboxylating | 2-Oxoglutarate + TPP + H+ => CO2 + 3-Carboxy-1-hydroxypropyl-ThPP | cytosol | 1.2.4.2 | SJW72_RS10070 [WP_210095094.1] | -
(S)-malate hydro-lyase (fumarate-forming) | L-Malate <=> H2O + Fumarate | cytosol | 4.2.1.2 | SJW72_RS04115 [WP_007127412.1] or fumC [WP_210094040.1] | -
Isocitrate:NADP+ oxidoreductase (decarboxylating) | Isocitrate + NADP <=> NADPH + H+ + Oxalosuccinate | cytosol | 1.1.1.42 | icd [WP_007127408.1] | -
oxalosuccinate carboxy-lyase (2-oxoglutarate-forming) | Oxalosuccinate + H+ => CO2 + 2-Oxoglutarate | cytosol | 1.1.1.42, 4.1.1.- | icd [WP_007127408.1] | -